Transport, Inner Membrane in Plesiomonas shigelloides
Subsystem of KBase model GCF_900087055.1, a genome-scale metabolic model of Plesiomonas shigelloides. It holds 37 reactions and 53 genes.
The model file names no subsystems; reactions are grouped by the subsystem or pathway that their identifiers have in BiGG, VMH, KEGG or MetaCyc, so a group may be only a fragment of its pathway.

1. Urea transport via facilitate diffusion (rxn05667_c0)
   Urea [extracellular space] <-> Urea [cytosol]
   Genes: NCTC7364_RS14290

2. Cob(1)alamin transport via ABC system (rxn10147_c0), EC 3.6.3.33
   H2O [cytosol] + ATP [cytosol] + Cbl [extracellular space] -> ADP [cytosol] + Phosphate [cytosol] + H+ [cytosol] + Cbl [cytosol]
   Genes: NCTC7364_RS13895 and NCTC7364_RS07445 and NCTC7364_RS07450 and NCTC7364_RS12990

3. Lysine/Cadaverine antiporter (rxn10148_c0)
   L-Lysine [extracellular space] + H+ [extracellular space] + Cadaverine [cytosol] <-> L-Lysine [cytosol] + H+ [cytosol] + Cadaverine [extracellular space]
   Genes: NCTC7364_RS06040 and NCTC7364_RS12120

4. D-glucosamine transport via PEP:Pyr PTS (rxn05569_c0)
   Phosphoenolpyruvate [cytosol] + GLUM [extracellular space] <-> Pyruvate [cytosol] + D-Glucosamine phosphate [cytosol]
   Genes: NCTC7364_RS03495

5. D-fructose transport via PEP:Pyr PTS (rxn05560_c0)
   Phosphoenolpyruvate [cytosol] + D-Fructose [extracellular space] <-> Pyruvate [cytosol] + D-fructose-1-phosphate [cytosol]
   Genes: NCTC7364_RS03495

6. mannitol transport via PEP:Pyr PTS (rxn05617_c0)
   Phosphoenolpyruvate [cytosol] + D-Mannitol [extracellular space] <-> Pyruvate [cytosol] + D-mannitol-1-phosphate [cytosol]
   Genes: NCTC7364_RS03495

7. maltose transport via PEP:Pyr PTS (rxn05607_c0)
   Phosphoenolpyruvate [cytosol] + Maltose [extracellular space] <-> Pyruvate [cytosol] + maltose-6-phosphate [cytosol]
   Genes: NCTC7364_RS03495 and NCTC7364_RS06680

8. sucrose transport via PEP:Pyr PTS (rxn05655_c0)
   Phosphoenolpyruvate [cytosol] + Sucrose [extracellular space] <-> Pyruvate [cytosol] + 6-Phosphosucrose [cytosol]
   Genes: NCTC7364_RS03495

9. Galactitol transport via PEP:Pyr PTS (rxn05567_c0)
   Phosphoenolpyruvate [cytosol] + Dulcose [extracellular space] <-> Pyruvate [cytosol] + Galactitol 1-phosphate [cytosol]
   Genes: NCTC7364_RS03495

10. N-Acetyl-D-glucosamine transport via PEP:Pyr PTS (rxn05485_c0)
   Phosphoenolpyruvate [cytosol] + N-Acetyl-D-glucosamine [extracellular space] <-> Pyruvate [cytosol] + N-Acetyl-D-glucosamine 6-phosphate [cytosol]
   Genes: NCTC7364_RS03495 and NCTC7364_RS10850

11. arbutin transport via PEP:Pyr PTS (rxn05501_c0)
   Phosphoenolpyruvate [cytosol] + Ursin [extracellular space] <-> Pyruvate [cytosol] + Arbutin-6P [cytosol]
   Genes: NCTC7364_RS03495

12. D-sorbitol transport via PEP:Pyr PTS (rxn10184_c0)
   Phosphoenolpyruvate [cytosol] + Sorbitol [extracellular space] <-> Pyruvate [cytosol] + Sorbitol 6-phosphate [cytosol]
   Genes: NCTC7364_RS03495

13. D-mannose transport via PEP:Pyr PTS (rxn05610_c0)
   Phosphoenolpyruvate [cytosol] + D-Mannose [extracellular space] <-> Pyruvate [cytosol] + D-mannose-6-phosphate [cytosol]
   Genes: NCTC7364_RS03495

14. D-glucose transport via PEP:Pyr PTS (rxn05226_c0)
   D-Glucose [extracellular space] + Phosphoenolpyruvate [cytosol] <-> Pyruvate [cytosol] + D-glucose-6-phosphate [cytosol]
   Genes: (NCTC7364_RS03490 and NCTC7364_RS09025) or (NCTC7364_RS03495 and NCTC7364_RS03490 and NCTC7364_RS09025) or NCTC7364_RS06680

15. trehalose transport via PEP:Pyr PTS (rxn02005_c0)
   Phosphoenolpyruvate [cytosol] + TRHL [extracellular space] <-> Pyruvate [cytosol] + Trehalose 6-phosphate [cytosol]
   Genes: NCTC7364_RS08010 and NCTC7364_RS03495

16. Na+/glutamate symport (rxn05298_c0)
   L-Glutamate [extracellular space] + Na+ [extracellular space] <-> L-Glutamate [cytosol] + Na+ [cytosol]
   Genes: (NCTC7364_RS12905 and NCTC7364_RS05765) or NCTC7364_RS12780

17. Succintate transport via proton symport (3 H) (rxn10157_c0)
   Succinate [extracellular space] + 3 H+ [extracellular space] <-> Succinate [cytosol] + 3 H+ [cytosol]
   Genes: NCTC7364_RS13625

18. nonpolar-amino-acid-transporting ATPase (rxn05161_c0), EC 3.6.3.22
   H2O [cytosol] + ATP [cytosol] + L-Leucine [extracellular space] -> ADP [cytosol] + Phosphate [cytosol] + H+ [cytosol] + L-Leucine [cytosol]
   Genes: NCTC7364_RS00845 or NCTC7364_RS00835 or NCTC7364_RS00840 or NCTC7364_RS00830 or NCTC7364_RS00825

19. nonpolar-amino-acid-transporting ATPase (rxn05219_c0), EC 3.6.3.22
   H2O [cytosol] + ATP [cytosol] + L-Methionine [extracellular space] -> ADP [cytosol] + Phosphate [cytosol] + L-Methionine [cytosol] + H+ [cytosol]
   Genes: NCTC7364_RS12065 and NCTC7364_RS12060

20. ATP phosphohydrolase (polar-amino-acid-importing) (rxn05164_c0), EC 3.6.3.21
   H2O [cytosol] + ATP [cytosol] + L-Histidine [extracellular space] -> ADP [cytosol] + Phosphate [cytosol] + H+ [cytosol] + L-Histidine [cytosol]
   Genes: NCTC7364_RS10285 or NCTC7364_RS10295 or NCTC7364_RS10280

21. spermidine transport via ABC system (rxn05175_c0), EC 3.6.3.31
   H2O [cytosol] + ATP [cytosol] + Spermidine [extracellular space] -> ADP [cytosol] + Phosphate [cytosol] + H+ [cytosol] + Spermidine [cytosol]
   Genes: NCTC7364_RS08365 and NCTC7364_RS10545 and NCTC7364_RS08370 and NCTC7364_RS10535 and NCTC7364_RS10540 and NCTC7364_RS08375 and NCTC7364_RS08360 and NCTC7364_RS14490

22. Pantothenate sodium symporter (rxn10180_c0)
   PAN [extracellular space] + Na+ [extracellular space] <-> PAN [cytosol] + Na+ [cytosol]
   Genes: NCTC7364_RS01595

23. D-methionine transport via ABC system (rxn05183_c0), EC 7.4.2.j
   H2O [cytosol] + ATP [cytosol] + D-Methionine [extracellular space] -> ADP [cytosol] + Phosphate [cytosol] + H+ [cytosol] + D-Methionine [cytosol]
   Genes: NCTC7364_RS12060 and NCTC7364_RS12065

24. L-asparate transport via proton symport (3 H) (rxn10155_c0)
   L-Aspartate [extracellular space] + 3 H+ [extracellular space] <-> L-Aspartate [cytosol] + 3 H+ [cytosol]
   Genes: NCTC7364_RS13625

25. ATP phosphohydrolase (polar-amino-acid-importing) (rxn05151_c0), EC 3.6.3.21
   H2O [cytosol] + ATP [cytosol] + L-Lysine [extracellular space] -> ADP [cytosol] + Phosphate [cytosol] + L-Lysine [cytosol] + H+ [cytosol]
   Genes: NCTC7364_RS10290

26. putrescine transport via ABC system (rxn05163_c0), EC 3.6.3.31
   H2O [cytosol] + ATP [cytosol] + Putrescine [extracellular space] -> ADP [cytosol] + Phosphate [cytosol] + H+ [cytosol] + Putrescine [cytosol]
   Genes: NCTC7364_RS08365 and NCTC7364_RS10545 and NCTC7364_RS08370 and NCTC7364_RS10535 and NCTC7364_RS10540 and NCTC7364_RS08375 and NCTC7364_RS08360 and NCTC7364_RS14490

27. putrescine/ornithine antiporter (rxn10182_c0)
   Ornithine [cytosol] + Putrescine [extracellular space] <-> Ornithine [extracellular space] + Putrescine [cytosol]
   Genes: NCTC7364_RS00580 and NCTC7364_RS15050

28. ornithine transport via ABC system (rxn05156_c0), EC 3.6.3.21
   H2O [cytosol] + ATP [cytosol] + Ornithine [extracellular space] -> ADP [cytosol] + Phosphate [cytosol] + Ornithine [cytosol] + H+ [cytosol]
   Genes: NCTC7364_RS10290

29. arginine/ornithine antiporter (rxn10131_c0)
   L-Arginine [extracellular space] + Ornithine [cytosol] <-> L-Arginine [cytosol] + Ornithine [extracellular space]
   Genes: NCTC7364_RS07385

30. 3-phenylpropionate transport via proton symport, reversible (rxn10133_c0)
   H+ [extracellular space] + Phenylpropanoate [extracellular space] <-> H+ [cytosol] + Phenylpropanoate [cytosol]
   Genes: NCTC7364_RS13845

31. formate transport in via proton symport (rxn05559_c0)
   Formate [extracellular space] + H+ [extracellular space] <-> Formate [cytosol] + H+ [cytosol]
   Genes: NCTC7364_RS09885

32. manganese transport in via proton symport (rxn05618_c0), EC 2.A.55.-.-
   Mn2+ [extracellular space] + H+ [extracellular space] -> Mn2+ [cytosol] + H+ [cytosol]
   Genes: NCTC7364_RS06470

33. ATP phosphohydrolase (polar-amino-acid-importing) (rxn05154_c0), EC 3.6.3.21, 3.A.1.3.-
   H2O [cytosol] + ATP [cytosol] + L-Arginine [extracellular space] -> ADP [cytosol] + Phosphate [cytosol] + L-Arginine [cytosol] + H+ [cytosol]
   Genes: NCTC7364_RS10515 or NCTC7364_RS10505 or NCTC7364_RS10520

34. monosaccharide-transporting ATPase (rxn05160_c0), EC 3.6.3.17
   H2O [cytosol] + ATP [cytosol] + D-Ribose [extracellular space] -> ADP [cytosol] + Phosphate [cytosol] + H+ [cytosol] + D-Ribose [cytosol]
   Genes: NCTC7364_RS00280 and NCTC7364_RS00285 and NCTC7364_RS00290 and NCTC7364_RS00295

35. nonpolar-amino-acid-transporting ATPase (rxn05179_c0), EC 3.6.3.22
   H2O [cytosol] + ATP [cytosol] + L-Isoleucine [extracellular space] -> ADP [cytosol] + Phosphate [cytosol] + H+ [cytosol] + L-Isoleucine [cytosol]
   Genes: NCTC7364_RS00845 or NCTC7364_RS00835 or NCTC7364_RS00840 or NCTC7364_RS00830

36. nonpolar-amino-acid-transporting ATPase (rxn05168_c0), EC 3.6.3.22
   H2O [cytosol] + ATP [cytosol] + L-Valine [extracellular space] -> ADP [cytosol] + Phosphate [cytosol] + H+ [cytosol] + L-Valine [cytosol]
   Genes: NCTC7364_RS00845 or NCTC7364_RS00835 or NCTC7364_RS00840 or NCTC7364_RS00830

37. thiamine transport via ABC system (rxn05177_c0), EC 7.6.2.p
   H2O [cytosol] + ATP [cytosol] + Thiamin [extracellular space] -> ADP [cytosol] + Phosphate [cytosol] + H+ [cytosol] + Thiamin [cytosol]
   Genes: NCTC7364_RS13115 and NCTC7364_RS13120 and NCTC7364_RS13110

Genes: NCTC7364_RS10290, NCTC7364_RS14290, NCTC7364_RS13895, NCTC7364_RS07445, NCTC7364_RS07450, NCTC7364_RS12990, NCTC7364_RS06040, NCTC7364_RS12120, NCTC7364_RS03495, NCTC7364_RS12905, NCTC7364_RS05765, NCTC7364_RS12780, NCTC7364_RS13625, NCTC7364_RS00845, NCTC7364_RS00835, NCTC7364_RS00840, NCTC7364_RS00830, NCTC7364_RS00825, NCTC7364_RS07385, NCTC7364_RS06680, NCTC7364_RS12065, NCTC7364_RS12060, NCTC7364_RS10285, NCTC7364_RS10295, NCTC7364_RS10280, NCTC7364_RS08365, NCTC7364_RS10545, NCTC7364_RS08370, NCTC7364_RS10535, NCTC7364_RS10540, NCTC7364_RS08375, NCTC7364_RS08360, NCTC7364_RS14490, NCTC7364_RS01595, NCTC7364_RS10850, NCTC7364_RS13845, NCTC7364_RS00580, NCTC7364_RS15050, NCTC7364_RS09885, NCTC7364_RS06470, NCTC7364_RS03490, NCTC7364_RS09025, NCTC7364_RS10515, NCTC7364_RS10505, NCTC7364_RS10520, NCTC7364_RS08010, NCTC7364_RS00280, NCTC7364_RS00285, NCTC7364_RS00290, NCTC7364_RS00295, NCTC7364_RS13115, NCTC7364_RS13120, NCTC7364_RS13110